Transport in Anaerococcus octavius
Subsystem of 54007.0 (lanl/friendlyNets), a genome-scale metabolic model of Anaerococcus octavius. It holds 94 reactions and 92 genes.
The model file names no subsystems; reactions are grouped by the subsystem or pathway that their identifiers have in BiGG, VMH, KEGG or MetaCyc, so a group may be only a fragment of its pathway.

1. L-methionine R-oxide transport via ABC system
   L-methionine R-oxide [extracellular space] + H2O [cytosol] + ATP [cytosol] → L-methionine R-oxide [cytosol] + ADP [cytosol] + Phosphate [cytosol] + H+ [cytosol]
   Genes: WP_101540365.1 and (WP_101540364.1 or WP_101540363.1)

2. Lead (Pb+2) ABC transporter
   Pb [cytosol] + H2O [cytosol] + ATP [cytosol] → Pb [extracellular space] + ADP [cytosol] + Phosphate [cytosol] + H+ [cytosol]
   Genes: WP_101539451.1 or WP_257877038.1 or WP_101540098.1

3. salicin transport via PEP:Pyr PTS
   Salicin [extracellular space] + Phosphoenolpyruvate [cytosol] ⇌ Salicin-6P [cytosol] + Pyruvate [cytosol]
   Genes: WP_101539997.1

4. D-glucosamine transport via PEP:Pyr PTS
   GLUM [extracellular space] + Phosphoenolpyruvate [cytosol] ⇌ D-Glucosamine phosphate [cytosol] + Pyruvate [cytosol]
   Genes: WP_101539997.1

5. D-fructose transport via PEP:Pyr PTS
   D-Fructose [extracellular space] + Phosphoenolpyruvate [cytosol] ⇌ D-fructose-1-phosphate [cytosol] + Pyruvate [cytosol]
   Genes: WP_101540186.1 or WP_101540186.1 or WP_101539997.1 or WP_101540186.1

6. mannitol transport via PEP:Pyr PTS
   D-Mannitol [extracellular space] + Phosphoenolpyruvate [cytosol] ⇌ D-mannitol-1-phosphate [cytosol] + Pyruvate [cytosol]
   Genes: WP_101539661.1 or WP_101539659.1 or WP_101539997.1 or WP_101539661.1 or WP_101539659.1 or WP_101539661.1 or WP_101539659.1

7. maltose transport via PEP:Pyr PTS
   Maltose [extracellular space] + Phosphoenolpyruvate [cytosol] ⇌ maltose-6-phosphate [cytosol] + Pyruvate [cytosol]
   Genes: WP_101539997.1

8. sucrose transport via PEP:Pyr PTS
   Sucrose [extracellular space] + Phosphoenolpyruvate [cytosol] ⇌ 6-Phosphosucrose [cytosol] + Pyruvate [cytosol]
   Genes: WP_101539997.1

9. Galactitol transport via PEP:Pyr PTS
   Dulcose [extracellular space] + Phosphoenolpyruvate [cytosol] ⇌ Galactitol 1-phosphate [cytosol] + Pyruvate [cytosol]
   Genes: WP_101539652.1 or (WP_101539586.1 and WP_101539997.1) or WP_101539653.1 or WP_101539585.1 or WP_101539584.1 or WP_101539654.1

10. N-Acetyl-D-glucosamine transport via PEP:Pyr PTS
   N-Acetyl-D-glucosamine [extracellular space] + Phosphoenolpyruvate [cytosol] ⇌ Pyruvate [cytosol] + N-Acetyl-D-glucosamine 6-phosphate [cytosol]
   Genes: WP_101539997.1

11. arbutin transport via PEP:Pyr PTS
   Ursin [extracellular space] + Phosphoenolpyruvate [cytosol] ⇌ Arbutin-6P [cytosol] + Pyruvate [cytosol]
   Genes: WP_101539997.1

12. D-sorbitol transport via PEP:Pyr PTS (periplasm)
   Sorbitol [extracellular space] + Phosphoenolpyruvate [cytosol] ⇌ Pyruvate [cytosol] + Sorbitol 6-phosphate [cytosol]
   Genes: WP_101539591.1 or WP_101539591.1 or WP_101539592.1 or WP_101539997.1

13. D-mannose transport via PEP:Pyr PTS
   D-Mannose [extracellular space] + Phosphoenolpyruvate [cytosol] ⇌ D-mannose-6-phosphate [cytosol] + Pyruvate [cytosol]
   Genes: WP_101539997.1 or WP_101541036.1 or WP_219350676.1 or WP_101541038.1 or WP_101541036.1

14. D-glucose transport via PEP:Pyr PTS
   D-Glucose [extracellular space] + Phosphoenolpyruvate [cytosol] ⇌ Pyruvate [cytosol] + D-glucose-6-phosphate [cytosol]
   Genes: WP_101539996.1 or WP_101539997.1

15. trehalose transport via PEP:Pyr PTS
   TRHL [extracellular space] + Phosphoenolpyruvate [cytosol] ⇌ Trehalose 6-phosphate [cytosol] + Pyruvate [cytosol]
   Genes: WP_101539997.1

16. N-acetylmuramate transport via PEP:Pyr PTS (periplasm)
   N-Acetylmuramate [extracellular space] + Phosphoenolpyruvate [cytosol] ⇌ Pyruvate [cytosol] + MurNAc 6-phosphate [cytosol]
   Genes: WP_101539520.1 or WP_101539520.1

17. Cadmium-translocating P-type ATPase, EC 3.6.3.3, 3.6.3.46, 3.A.3.-.-
   Cd2+ [cytosol] + H2O [cytosol] + ATP [cytosol] → Cd2+ [extracellular space] + ADP [cytosol] + Phosphate [cytosol] + H+ [cytosol]
   Genes: WP_101539451.1 or WP_257877038.1 or WP_101540098.1

18. Cob(1)alamin transport via ABC system (periplasm), EC 3.6.3.33
   Cbl [extracellular space] + H2O [cytosol] + ATP [cytosol] → Cbl [cytosol] + ADP [cytosol] + Phosphate [cytosol] + H+ [cytosol]
   Genes: WP_101539608.1

19. ATP phosphohydrolase (glycerol-3-phosphate-importing), EC 3.6.3.20, 7.6.2.j
   Glycerol-3-phosphate [extracellular space] + H2O [cytosol] + ATP [cytosol] → ADP [cytosol] + Phosphate [cytosol] + H+ [cytosol] + Glycerol-3-phosphate [cytosol]
   Genes: WP_101539801.1 or WP_101539802.1 or WP_257877109.1

20. Na+/glutamate symport
   L-Glutamate [extracellular space] + Na+ [extracellular space] ⇌ Na+ [cytosol] + L-Glutamate [cytosol]
   Genes: WP_101541018.1 or WP_101539667.1 or WP_101540332.1 or WP_101540799.1

21. GLUt2
   L-Glutamate [extracellular space] + H+ [extracellular space] ⇌ L-Glutamate [cytosol] + H+ [cytosol]
   Genes: WP_101539667.1 or WP_101540948.1 or WP_101540799.1 or WP_101541018.1

22. chromate transport out via proton antiport, EC 2.A.51.-.-
   H+ [extracellular space] + chromate [cytosol] ⇌ chromate [extracellular space] + H+ [cytosol]
   Genes: WP_101539570.1

23. nickel transport via ABC system, EC 3.6.3.24, 7.2.2.i
   Ni2+ [extracellular space] + H2O [cytosol] + ATP [cytosol] → Ni2+ [cytosol] + ADP [cytosol] + Phosphate [cytosol] + H+ [cytosol]
   Genes: WP_101539757.1

24. potassium irreversible transport via proton symporter, EC 2.A.37.-.-
   K+ [extracellular space] + H+ [extracellular space] ⇌ K+ [cytosol] + H+ [cytosol]
   Genes: WP_101539386.1 or WP_101539388.1 or WP_101539387.1

25. phosphate-transporting ATPase, EC 3.6.3.27, 3.A.1.7.-, 7.3.2.1
   Phosphate [extracellular space] + H2O [cytosol] + ATP [cytosol] → ADP [cytosol] + 2 Phosphate [cytosol] + H+ [cytosol]
   Genes: WP_101540419.1 or WP_101540226.1 or WP_101539963.1 or WP_101539350.1 or WP_101539351.1 or WP_101539352.1 or WP_172540097.1

26. nonpolar-amino-acid-transporting ATPase, EC 3.6.3.22
   L-Methionine [extracellular space] + H2O [cytosol] + ATP [cytosol] → ADP [cytosol] + Phosphate [cytosol] + L-Methionine [cytosol] + H+ [cytosol]
   Genes: WP_101540366.1 or (WP_101540365.1 and (WP_101540364.1 or WP_101540363.1))

27. zinc transport via ABC system, EC 3.A.1.15.-, 7.2.2.s
   Zn2+ [extracellular space] + H2O [cytosol] + ATP [cytosol] → Zn2+ [cytosol] + ADP [cytosol] + Phosphate [cytosol] + H+ [cytosol]
   Genes: WP_101541015.1 or WP_101541012.1

28. spermidine transport via ABC system, EC 3.6.3.31
   Spermidine [extracellular space] + H2O [cytosol] + ATP [cytosol] → ADP [cytosol] + Phosphate [cytosol] + H+ [cytosol] + Spermidine [cytosol]
   Genes: WP_101539384.1 or WP_101539382.1 or WP_101541025.1 or WP_101539381.1 or WP_101539383.1

29. D-methionine transport via ABC system, EC 7.4.2.j
   D-Methionine [extracellular space] + H2O [cytosol] + ATP [cytosol] → D-Methionine [cytosol] + ADP [cytosol] + Phosphate [cytosol] + H+ [cytosol]
   Genes: WP_101540365.1 and (WP_101540364.1 or WP_101540363.1)

30. Aspartate-H+ symport
   L-Aspartate [extracellular space] + H+ [extracellular space] ⇌ L-Aspartate [cytosol] + H+ [cytosol]
   Genes: WP_101539667.1 or WP_101540948.1 or WP_101540799.1

31. L-alanine transport in via proton symport
   L-Alanine [extracellular space] + H+ [extracellular space] ⇌ L-Alanine [cytosol] + H+ [cytosol]
   Genes: WP_101539777.1 or WP_101539865.1 or WP_101539645.1

32. Alanine-Sodium symporter
   L-Alanine [extracellular space] + Na+ [extracellular space] ⇌ L-Alanine [cytosol] + Na+ [cytosol]
   Genes: WP_101539777.1 or WP_101539865.1 or WP_101539645.1

33. Butyro-betaine ABC transport
   Butyro-betaine [extracellular space] + H2O [cytosol] + ATP [cytosol] → Butyro-betaine [cytosol] + ADP [cytosol] + Phosphate [cytosol] + H+ [cytosol]
   Genes: WP_101540440.1 and WP_101540440.1 and WP_101540439.1

34. Gly-Cys ABC transporters, EC 3.A.1.5.-
   Gly-Cys [extracellular space] + H2O [cytosol] + ATP [cytosol] → ADP [cytosol] + Phosphate [cytosol] + H+ [cytosol] + Gly-Cys [cytosol]
   Genes: WP_101539759.1 or WP_101539688.1 or WP_101539687.1 or WP_101539760.1

35. putrescine transport via ABC system, EC 3.6.3.31
   Putrescine [extracellular space] + H2O [cytosol] + ATP [cytosol] → ADP [cytosol] + Phosphate [cytosol] + H+ [cytosol] + Putrescine [cytosol]
   Genes: WP_101539384.1 or WP_101539382.1 or WP_101541025.1 or WP_101539381.1 or WP_101539383.1

36. Xanthine ion-coupled transport, EC 2.A.40.-.-
   XAN [extracellular space] + H+ [extracellular space] ⇌ H+ [cytosol] + XAN [cytosol]
   Genes: WP_101539353.1

37. riboflavin transport in via proton symport
   Riboflavin [extracellular space] + H+ [extracellular space] ⇌ H+ [cytosol] + Riboflavin [cytosol]
   Genes: WP_101540742.1

38. D-alanine transport via proton symport, EC 2.A.3.1.-
   D-Alanine [extracellular space] + H+ [extracellular space] ⇌ H+ [cytosol] + D-Alanine [cytosol]
   Genes: WP_101539777.1 or WP_101539865.1 or WP_101539645.1

39. iron (II) transport via diffusion (extracellular to periplasm)
   Fe2+ [cytosol] ⇌ Fe2+ [extracellular space]
   Genes: WP_101540661.1 or WP_101540318.1

40. Maltose-ABC transport, EC 3.6.3.18, 3.6.3.19, 3.A.1.1.-
   H2O [cytosol] + ATP [cytosol] + Maltose [extracellular space] → ADP [cytosol] + Phosphate [cytosol] + H+ [cytosol] + Maltose [cytosol]
   Genes: WP_219350670.1 or WP_245943564.1 or WP_101540793.1 or WP_101540701.1 or WP_101540808.1

41. Glycine betaine transport via ABC system, EC 3.A.1.12.-
   BET [extracellular space] + H2O [cytosol] + ATP [cytosol] → BET [cytosol] + ADP [cytosol] + Phosphate [cytosol] + H+ [cytosol]
   Genes: WP_101540439.1 or (WP_101540440.1 and WP_101540440.1 and WP_101540439.1)

42. Proton sodium antiport
   H+ [cytosol] + Na+ [extracellular space] ⇌ H+ [extracellular space] + Na+ [cytosol]
   Genes: WP_101539516.1 or WP_101539693.1 or WP_101539693.1

43. Nitrate reductase (Ubiquinol-8) (periplasm), EC 1.7.99.4
   Nitrate [cytosol] + 2 H+ [cytosol] + Ubiquinol-8 [cytosol] → H2O [cytosol] + 2 H+ [extracellular space] + Nitrite [cytosol] + Ubiquinone-8 [cytosol]
   Genes: WP_101540801.1

44. Nitrate reductase cytochrome-c type (2 protons translocated)
   Cytochrome-C-red [cytosol] + 3 H+ [extracellular space] + Nitrate [cytosol] ⇌ Cytochrome-C-ox [cytosol] + H2O [cytosol] + Nitrite [cytosol]
   Genes: WP_101540801.1

45. arsenobetaine transport in via ABC system
   ARSENOBETAINE [extracellular space] + H2O [cytosol] + ATP [cytosol] → ARSENOBETAINE [cytosol] + ADP [cytosol] + Phosphate [cytosol] + H+ [cytosol]
   Genes: WP_101540440.1 and WP_101540440.1 and WP_101540439.1

46. L-methionine S-oxide transport via ABC system
   L-Methionine S-oxide [extracellular space] + H2O [cytosol] + ATP [cytosol] → ADP [cytosol] + Phosphate [cytosol] + H+ [cytosol] + L-Methionine S-oxide [cytosol]
   Genes: WP_101540365.1 and (WP_101540364.1 or WP_101540363.1)

47. Mercury (Hg+2) ABC transporter (periplasm)
   Hg2+ [cytosol] + H2O [cytosol] + ATP [cytosol] → Hg2+ [extracellular space] + ADP [cytosol] + Phosphate [cytosol] + H+ [cytosol]
   Genes: WP_101539451.1 or WP_257877038.1 or WP_101540098.1

48. Fe(III)dicitrate-ABC transport, EC 3.6.3.34, 7.2.2.r
   Fe(III)dicitrate [extracellular space] + H2O [cytosol] + ATP [cytosol] → Fe(III)dicitrate [cytosol] + ADP [cytosol] + Phosphate [cytosol] + H+ [cytosol]
   Genes: WP_101539607.1

49. phosphate transport in/out via three Na+ symporter, EC 2.A.58.-.-
   Phosphate [extracellular space] + 3 Na+ [extracellular space] ⇌ Phosphate [cytosol] + 3 Na+ [cytosol]
   Genes: WP_101540870.1

50. monosaccharide-transporting ATPase, EC 3.6.3.17
   D-Ribose [extracellular space] + H2O [cytosol] + ATP [cytosol] → ADP [cytosol] + Phosphate [cytosol] + H+ [cytosol] + D-Ribose [cytosol]
   Genes: WP_101539599.1 or WP_101539602.1 or WP_101539600.1 or WP_101539601.1

51. Hypoxanthine ion-coupled transport
   HYXN [extracellular space] + H+ [extracellular space] ⇌ H+ [cytosol] + HYXN [cytosol]
   Genes: WP_101540851.1

52. Crotono-betaine ABC transport
   crotonobetaine [extracellular space] + H2O [cytosol] + ATP [cytosol] → crotonobetaine [cytosol] + ADP [cytosol] + Phosphate [cytosol] + H+ [cytosol]
   Genes: WP_101540440.1 and WP_101540440.1 and WP_101540439.1

53. Biotin ABC transporter
   BIOT [extracellular space] + H2O [cytosol] + ATP [cytosol] → BIOT [cytosol] + ADP [cytosol] + Phosphate [cytosol] + H+ [cytosol]
   Genes: WP_101539472.1

54. potassium transport out via proton antiport, EC 2.A.37.-.-
   H+ [extracellular space] + K+ [cytosol] ⇌ H+ [cytosol] + K+ [extracellular space]
   Genes: WP_101539389.1

55. ABC-type manganese permease complex, EC 3.6.3.35, 3.A.1.15.-, 7.2.2.c
   Mn2+ [extracellular space] + H2O [cytosol] + ATP [cytosol] → Mn2+ [cytosol] + ADP [cytosol] + Phosphate [cytosol] + H+ [cytosol]
   Genes: WP_101539507.1 and WP_101539506.1 and WP_101539508.1 and WP_257877044.1

56. Vitamin ABC transport
   Vitamin B12 [extracellular space] + H2O [cytosol] + ATP [cytosol] → Vitamin B12 [cytosol] + ADP [cytosol] + Phosphate [cytosol] + H+ [cytosol]
   Genes: WP_101539608.1

57. Uracil permease, EC 2.A.40.-.-
   Uracil [extracellular space] + H+ [extracellular space] ⇌ H+ [cytosol] + Uracil [cytosol]
   Genes: WP_101539672.1 or WP_101539672.1

58. Potassium uptake, EC 1.A.1.-.-
   K+ [extracellular space] ⇌ K+ [cytosol]
   Genes: WP_101541045.1

59. thiamine transport via ABC system, EC 7.6.2.p
   Thiamin [extracellular space] + H2O [cytosol] + ATP [cytosol] → ADP [cytosol] + Phosphate [cytosol] + H+ [cytosol] + Thiamin [cytosol]
   Genes: WP_257877035.1 or WP_101539355.1 or WP_101539356.1

60. Adenosylcobalamin transport via ABC system (periplasm), EC 3.6.3.33
   Calomide [extracellular space] + H2O [cytosol] + ATP [cytosol] → Calomide [cytosol] + ADP [cytosol] + Phosphate [cytosol] + H+ [cytosol]
   Genes: WP_101539608.1

61. Chloride/proton antiport
   2 Cl- [extracellular space] + H+ [cytosol] ⇌ 2 Cl- [cytosol] + H+ [extracellular space]
   Genes: WP_101539633.1

62. H2Ot5
   H2O [cytosol] → H2O [extracellular space]

63. Mg2+-importing ATPase, EC 3.6.3.2, 7.2.2.m
   Mg [extracellular space] + H2O [cytosol] + ATP [cytosol] → Mg [cytosol] + ADP [cytosol] + Phosphate [cytosol] + H+ [cytosol]

64. ATP phosphohydrolase (ferric-ion-transporting), EC 3.6.3.30, 7.2.2.e
   H2O [cytosol] + ATP [cytosol] + fe3 [extracellular space] → ADP [cytosol] + Phosphate [cytosol] + H+ [cytosol] + fe3 [cytosol]

65. O2 transport via diffusion
   O2 [extracellular space] ⇌ O2 [cytosol]

66. CO2 transporter via diffusion
   CO2 [extracellular space] ⇌ CO2 [cytosol]

67. ornithine transport via diffusion (extracellular to periplasm)
   Ornithine [extracellular space] → Ornithine [cytosol]

68. 4-Hydroxybenzoate transport via proton symport
   H+ [extracellular space] + 4-Hydroxybenzoate [extracellular space] → 4-Hydroxybenzoate [cytosol] + H+ [cytosol]

69. calcium transport in/out via proton antiporter, EC 2.A.19.-.-
   Ca2+ [extracellular space] + H+ [cytosol] → Ca2+ [cytosol] + H+ [extracellular space]

70. Transport of 7,8-diaminononanoate, extracellular
   7-8-Diaminononanoate [cytosol] + H+ [cytosol] → H+ [extracellular space] + 7-8-Diaminononanoate [extracellular space]

71. Dephospho-CoA transporter
   2 H+ [extracellular space] + Dephospho-CoA [extracellular space] → 2 H+ [cytosol] + Dephospho-CoA [cytosol]

72. Branched chain amino acid:H+ symporter (Isoleucine)
   H+ [extracellular space] + L-Isoleucine [extracellular space] → H+ [cytosol] + L-Isoleucine [cytosol]

73. Heme transport via ABC system
   H2O [cytosol] + ATP [cytosol] + Heme [extracellular space] → ADP [cytosol] + Phosphate [cytosol] + Heme [cytosol] + H+ [cytosol]

74. L-lysine transport in via proton symport (periplasm)
   L-Lysine [extracellular space] + H+ [extracellular space] → L-Lysine [cytosol] + H+ [cytosol]

75. chorismate transport in/out via proton symport
   H+ [extracellular space] + Chorismate [extracellular space] → Chorismate [cytosol] + H+ [cytosol]

76. L-tryptophan transport in via proton symport, EC 2.A.3.1.-
   L-Tryptophan [extracellular space] + H+ [extracellular space] → L-Tryptophan [cytosol] + H+ [cytosol]

77. cobalt (Co+2) transport via diffusion (extracellular to periplasm)
   Co2+ [extracellular space] → Co2+ [cytosol]

78. oligopeptide-transporting ATPase, EC 3.6.3.23, 3.A.1.5.-
   H2O [cytosol] + ATP [cytosol] + Ala-Leu [extracellular space] → ADP [cytosol] + Phosphate [cytosol] + H+ [cytosol] + Ala-Leu [cytosol]

79. Transport of 8-amino-7-oxononanoate, extracellular
   H+ [extracellular space] + 8-Amino-7-oxononanoate [extracellular space] → H+ [cytosol] + 8-Amino-7-oxononanoate [cytosol]

80. TYRt6, EC 2.A.3.1.-
   H+ [extracellular space] + L-Tyrosine [extracellular space] → H+ [cytosol] + L-Tyrosine [cytosol]

81. M-diaminopimelic acid ABC transport (periplasm), EC 7.4.2.-
   H2O [cytosol] + ATP [cytosol] + meso-2,6-Diaminopimelate [extracellular space] → ADP [cytosol] + Phosphate [cytosol] + H+ [cytosol] + meso-2,6-Diaminopimelate [cytosol]

82. L-valine transport in via proton symport
   H+ [extracellular space] + L-Valine [extracellular space] → H+ [cytosol] + L-Valine [cytosol]

83. folate transport via proton simport
   H+ [extracellular space] + Folate [extracellular space] → H+ [cytosol] + Folate [cytosol]

84. oligopeptide-transporting ATPase, EC 3.6.3.23, 3.A.1.5.-
   H2O [cytosol] + ATP [cytosol] + Ala-His [extracellular space] → ADP [cytosol] + Phosphate [cytosol] + H+ [cytosol] + Ala-His [cytosol]

85. PHEt6, EC 2.A.3.1.-
   L-Phenylalanine [extracellular space] + H+ [extracellular space] → L-Phenylalanine [cytosol] + H+ [cytosol]

86. 1,2 diacylglycerol transport via flipping (periplasm to cytoplasm, n-C18:0)
   1,2-Diacyl-sn-glycerol dioctadecanoyl [extracellular space] → 1,2-Diacyl-sn-glycerol dioctadecanoyl [cytosol]

87. Reduced glutathione via ABC system (periplasm), EC 7.4.2.i
   H2O [cytosol] + ATP [cytosol] + GSH [extracellular space] → ADP [cytosol] + Phosphate [cytosol] + GSH [cytosol] + H+ [cytosol]

88. 2-Aminoethylphosphonate transport via ABC system
   H2O [cytosol] + ATP [cytosol] + Ciliatine [extracellular space] → Ciliatine [cytosol] + ADP [cytosol] + Phosphate [cytosol] + H+ [cytosol]

89. magnesium (Mg+2) transport in/out via proton antiport (periplasm)
   2 H+ [cytosol] + Mg [extracellular space] → 2 H+ [extracellular space] + Mg [cytosol]

90. TRANS-RXNBWI-115525
   H+ [cytosol] + fe3 [extracellular space] → H+ [extracellular space] + fe3 [cytosol]

91. Copper transport via ABC system
   Cu2+ [extracellular space] + H2O [cytosol] + ATP [cytosol] → Cu2+ [cytosol] + ADP [cytosol] + Phosphate [cytosol] + H+ [cytosol]
   Genes: WP_101539451.1 or WP_257877038.1 or WP_101540098.1

92. Copper-transporting ATPase, EC 3.6.3.-, 3.6.3.4, 3.A.3.-.-
   H2O [cytosol] + ATP [cytosol] + Cu2+ [cytosol] → ADP [cytosol] + Phosphate [cytosol] + Cu2+ [extracellular space] + H+ [cytosol]
   Genes: WP_101539451.1 or WP_257877038.1 or WP_101540098.1

93. cytochrome-aa oxidase (2 protons translocated)
   cytochrome-aa-red [cytosol] + 0.5 O2 [cytosol] + 4 H+ [cytosol] → cytochrome-aa-ox [cytosol] + H2O [cytosol] + 2 H+ [extracellular space]

94. cytochrome-aa reductase (menaquinol: 2 protons)
   Menaquinol 8 [cytosol] + cytochrome-aa-ox [cytosol] → 2 H+ [extracellular space] + Menaquinone 8 [cytosol] + cytochrome-aa-red [cytosol]

Genes: WP_101540365.1, WP_101540364.1, WP_101540363.1, WP_101539451.1, WP_257877038.1, WP_101540098.1, WP_101539997.1, WP_101539608.1, WP_101540186.1, WP_101539801.1, WP_101539802.1, WP_257877109.1, WP_101541018.1, WP_101539667.1, WP_101540332.1, WP_101540799.1, WP_101539661.1, WP_101539659.1, WP_101539570.1, WP_101539757.1, WP_101539386.1, WP_101539388.1, WP_101539387.1, WP_101540419.1, WP_101540226.1, WP_101539963.1, WP_101539350.1, WP_101539351.1, WP_101539352.1, WP_172540097.1, WP_101540366.1, WP_101541015.1, WP_101541012.1, WP_101539652.1, WP_101539586.1, WP_101539653.1, WP_101539585.1, WP_101539584.1, WP_101539654.1, WP_101539384.1, WP_101539382.1, WP_101541025.1, WP_101539381.1, WP_101539383.1, WP_101540948.1, WP_101539777.1, WP_101539865.1, WP_101539645.1, WP_101540440.1, WP_101540439.1, WP_101539759.1, WP_101539688.1, WP_101539687.1, WP_101539760.1, WP_101539353.1, WP_101540742.1, WP_101539591.1, WP_101539592.1, WP_101541036.1, WP_219350676.1, WP_101541038.1, WP_101540661.1, WP_101540318.1, WP_219350670.1, WP_245943564.1, WP_101540793.1, WP_101540701.1, WP_101540808.1, WP_101539516.1, WP_101539693.1, WP_101540801.1, WP_101539996.1, WP_101539607.1, WP_101540870.1, WP_101539599.1, WP_101539602.1, WP_101539600.1, WP_101539601.1, WP_101540851.1, WP_101539472.1, WP_101539389.1, WP_101539507.1, WP_101539506.1, WP_101539508.1, WP_257877044.1, WP_101539672.1, WP_101541045.1, WP_257877035.1, WP_101539355.1, WP_101539356.1, WP_101539520.1, WP_101539633.1